One subsystem of ecMouseGEM_batch (ecModels, model), a genome-scale metabolic model of an organism that the file does not name: 1328 reactions and 106 genes (part 2 of 5).

296. (No1)
   0.00010808 prot_P28649 + pmet_MA-R00946 → 8,9-EET + H2O + NADP+  (cytosol)
   Genes: Cyp19a1

297. (arm)
   8,9-EET + H2O → pmet_MA-R00949  (cytosol)
   Genes: Ephx1 or Ephx2

298. (No1)
   5.2411e-06 prot_Q9D379 + pmet_MA-R00949 → 8,9-DHET  (cytosol)
   Genes: Ephx1

299. (No2)
   1.0404e-05 prot_P34914 + pmet_MA-R00949 → 8,9-DHET  (cytosol)
   Genes: Ephx2

300. (No2)
   0.00010808 prot_P00184 + pmet_MA-R00946 → 8,9-EET + H2O + NADP+  (cytosol)
   Genes: Cyp1a1

301. (No3)
   0.00010808 prot_P00186 + pmet_MA-R00946 → 8,9-EET + H2O + NADP+  (cytosol)
   Genes: Cyp1a2

302. (No4)
   0.00010808 prot_Q64429 + pmet_MA-R00946 → 8,9-EET + H2O + NADP+  (cytosol)
   Genes: Cyp1b1

303. (No5)
   0.00010808 prot_P15392 + pmet_MA-R00946 → 8,9-EET + H2O + NADP+  (cytosol)
   Genes: Cyp2a4

304. (No6)
   0.00010808 prot_O55071 + pmet_MA-R00946 → 8,9-EET + H2O + NADP+  (cytosol)
   Genes: Cyp2b19

305. (No7)
   0.00010808 prot_P12790 + pmet_MA-R00946 → 8,9-EET + H2O + NADP+  (cytosol)
   Genes: Cyp2b9

306. (No8)
   0.00010808 prot_Q64458 + pmet_MA-R00946 → 8,9-EET + H2O + NADP+  (cytosol)
   Genes: Cyp2c29

307. (No9)
   0.00010808 prot_P56655 + pmet_MA-R00946 → 8,9-EET + H2O + NADP+  (cytosol)
   Genes: Cyp2c38

308. (No10)
   0.00010808 prot_P56656 + pmet_MA-R00946 → 8,9-EET + H2O + NADP+  (cytosol)
   Genes: Cyp2c39

309. (No11)
   0.00010808 prot_Q9D816 + pmet_MA-R00946 → 8,9-EET + H2O + NADP+  (cytosol)
   Genes: Cyp2c55

310. (No12)
   1.177e-05 prot_Q05421 + pmet_MA-R00946 → 8,9-EET + H2O + NADP+  (cytosol)

311. (No13)
   0.00010808 prot_P33267 + pmet_MA-R00946 → 8,9-EET + H2O + NADP+  (cytosol)

312. (No14)
   0.00010808 prot_O54750 + pmet_MA-R00946 → 8,9-EET + H2O + NADP+  (cytosol)

313. (No15)
   4.6764e-06 prot_Q9DBX6 + pmet_MA-R00946 → 8,9-EET + H2O + NADP+  (cytosol)
   Genes: Cyp2e1

314. (No16)
   0.00010808 prot_Q9CX98 + pmet_MA-R00946 → 8,9-EET + H2O + NADP+  (cytosol)
   Genes: Cyp2f2

315. (No17)
   0.00010808 prot_Q64464 + pmet_MA-R00946 → 8,9-EET + H2O + NADP+  (cytosol)
   Genes: Cyp2j6

316. (No18)
   0.00010808 prot_O09158 + pmet_MA-R00946 → 8,9-EET + H2O + NADP+  (cytosol)

317. (No19)
   0.00010808 prot_Q64462 + pmet_MA-R00946 → 8,9-EET + H2O + NADP+  (cytosol)
   Genes: Cyp2s1

318. (No20)
   0.00010808 prot_Q9EP75 + pmet_MA-R00946 → 8,9-EET + H2O + NADP+  (cytosol)
   Genes: Cyp2u1

319. (No21)
   0.00010808 prot_Q6A152 + pmet_MA-R00946 → 8,9-EET + H2O + NADP+  (cytosol)
   Genes: Cyp3a13

320. (arm)
   arachidonate + FADH2 + O2 → pmet_MA-R00947  (cytosol)
   Genes: Cyp19a1 or Cyp1a1 or Cyp1a2 or Cyp1b1 or Cyp2a4 or Cyp2b13 or Cyp2b19 or Cyp2b9 or Cyp2c29 or Cyp2c38 or Cyp2c39 or Cyp2c55 or Cyp2c65 or Cyp2c66 or Cyp2d22 or Cyp2e1 or Cyp2f2 or Cyp2j6 or Cyp2j9 or Cyp2s1 or Cyp2u1 or Cyp3a13 or Cyp3a25 or Cyp3a57 or Cyp3a59 or Cyp4b1 or Cyp4f14 or Cyp4x1

321. (No1)
   2.1701e-06 prot_P28649 + pmet_MA-R00947 → 8,9-EET + FAD + H2O  (cytosol)
   Genes: Cyp19a1

322. (No2)
   2.9551e-10 prot_P00184 + pmet_MA-R00947 → 8,9-EET + FAD + H2O  (cytosol)
   Genes: Cyp1a1

323. (No3)
   2.9551e-10 prot_P00186 + pmet_MA-R00947 → 8,9-EET + FAD + H2O  (cytosol)
   Genes: Cyp1a2

324. (No4)
   2.9551e-10 prot_Q64429 + pmet_MA-R00947 → 8,9-EET + FAD + H2O  (cytosol)
   Genes: Cyp1b1

325. (No5)
   2.1701e-06 prot_P15392 + pmet_MA-R00947 → 8,9-EET + FAD + H2O  (cytosol)
   Genes: Cyp2a4

326. (No6)
   2.1701e-06 prot_O55071 + pmet_MA-R00947 → 8,9-EET + FAD + H2O  (cytosol)
   Genes: Cyp2b19

327. (No7)
   2.1701e-06 prot_P12790 + pmet_MA-R00947 → 8,9-EET + FAD + H2O  (cytosol)
   Genes: Cyp2b9

328. (No8)
   2.1701e-06 prot_Q64458 + pmet_MA-R00947 → 8,9-EET + FAD + H2O  (cytosol)
   Genes: Cyp2c29

329. (No9)
   2.1701e-06 prot_P56655 + pmet_MA-R00947 → 8,9-EET + FAD + H2O  (cytosol)
   Genes: Cyp2c38

330. (No10)
   2.1701e-06 prot_P56656 + pmet_MA-R00947 → 8,9-EET + FAD + H2O  (cytosol)
   Genes: Cyp2c39

331. (No11)
   2.1701e-06 prot_Q9D816 + pmet_MA-R00947 → 8,9-EET + FAD + H2O  (cytosol)
   Genes: Cyp2c55

332. (No12)
   2.9394e-05 prot_Q05421 + pmet_MA-R00947 → 8,9-EET + FAD + H2O  (cytosol)

333. (No13)
   2.1701e-06 prot_P33267 + pmet_MA-R00947 → 8,9-EET + FAD + H2O  (cytosol)

334. (No14)
   2.1701e-06 prot_O54750 + pmet_MA-R00947 → 8,9-EET + FAD + H2O  (cytosol)

335. (No15)
   2.1701e-06 prot_Q9DBX6 + pmet_MA-R00947 → 8,9-EET + FAD + H2O  (cytosol)
   Genes: Cyp2e1

336. (No16)
   2.1701e-06 prot_Q9CX98 + pmet_MA-R00947 → 8,9-EET + FAD + H2O  (cytosol)
   Genes: Cyp2f2

337. (No17)
   2.1701e-06 prot_Q64464 + pmet_MA-R00947 → 8,9-EET + FAD + H2O  (cytosol)
   Genes: Cyp2j6

338. (No18)
   2.1701e-06 prot_O09158 + pmet_MA-R00947 → 8,9-EET + FAD + H2O  (cytosol)

339. (No19)
   2.1701e-06 prot_Q64462 + pmet_MA-R00947 → 8,9-EET + FAD + H2O  (cytosol)
   Genes: Cyp2s1

340. (No20)
   2.1701e-06 prot_Q9EP75 + pmet_MA-R00947 → 8,9-EET + FAD + H2O  (cytosol)
   Genes: Cyp2u1

341. (No21)
   2.1701e-06 prot_Q6A152 + pmet_MA-R00947 → 8,9-EET + FAD + H2O  (cytosol)
   Genes: Cyp3a13

342. (arm)
   arachidonate + FADH2 + O2 → pmet_MA-R00948  (endoplasmic reticulum)
   Genes: Cyp19a1 or Cyp1a1 or Cyp1a2 or Cyp1b1 or Cyp2a4 or Cyp2b13 or Cyp2b19 or Cyp2b9 or Cyp2c29 or Cyp2c38 or Cyp2c39 or Cyp2c55 or Cyp2c65 or Cyp2c66 or Cyp2d22 or Cyp2e1 or Cyp2f2 or Cyp2j6 or Cyp2j9 or Cyp2s1 or Cyp2u1 or Cyp3a13 or Cyp3a25 or Cyp3a57 or Cyp3a59 or Cyp4b1 or Cyp4f14 or Cyp4x1

343. (No1)
   2.1701e-06 prot_P28649 [cytosol] + pmet_MA-R00948 [endoplasmic reticulum] → 8,9-EET [endoplasmic reticulum] + FAD [endoplasmic reticulum] + H2O [endoplasmic reticulum]
   Genes: Cyp19a1

344. (No2)
   2.9551e-10 prot_P00184 [cytosol] + pmet_MA-R00948 [endoplasmic reticulum] → 8,9-EET [endoplasmic reticulum] + FAD [endoplasmic reticulum] + H2O [endoplasmic reticulum]
   Genes: Cyp1a1

345. (No3)
   2.9551e-10 prot_P00186 [cytosol] + pmet_MA-R00948 [endoplasmic reticulum] → 8,9-EET [endoplasmic reticulum] + FAD [endoplasmic reticulum] + H2O [endoplasmic reticulum]
   Genes: Cyp1a2

346. (No4)
   2.9551e-10 prot_Q64429 [cytosol] + pmet_MA-R00948 [endoplasmic reticulum] → 8,9-EET [endoplasmic reticulum] + FAD [endoplasmic reticulum] + H2O [endoplasmic reticulum]
   Genes: Cyp1b1

347. (No5)
   2.1701e-06 prot_P15392 [cytosol] + pmet_MA-R00948 [endoplasmic reticulum] → 8,9-EET [endoplasmic reticulum] + FAD [endoplasmic reticulum] + H2O [endoplasmic reticulum]
   Genes: Cyp2a4

348. (No6)
   2.1701e-06 prot_O55071 [cytosol] + pmet_MA-R00948 [endoplasmic reticulum] → 8,9-EET [endoplasmic reticulum] + FAD [endoplasmic reticulum] + H2O [endoplasmic reticulum]
   Genes: Cyp2b19

349. (No7)
   2.1701e-06 prot_P12790 [cytosol] + pmet_MA-R00948 [endoplasmic reticulum] → 8,9-EET [endoplasmic reticulum] + FAD [endoplasmic reticulum] + H2O [endoplasmic reticulum]
   Genes: Cyp2b9

350. (No8)
   2.1701e-06 prot_Q64458 [cytosol] + pmet_MA-R00948 [endoplasmic reticulum] → 8,9-EET [endoplasmic reticulum] + FAD [endoplasmic reticulum] + H2O [endoplasmic reticulum]
   Genes: Cyp2c29

351. (No9)
   2.1701e-06 prot_P56655 [cytosol] + pmet_MA-R00948 [endoplasmic reticulum] → 8,9-EET [endoplasmic reticulum] + FAD [endoplasmic reticulum] + H2O [endoplasmic reticulum]
   Genes: Cyp2c38

352. (No10)
   2.1701e-06 prot_P56656 [cytosol] + pmet_MA-R00948 [endoplasmic reticulum] → 8,9-EET [endoplasmic reticulum] + FAD [endoplasmic reticulum] + H2O [endoplasmic reticulum]
   Genes: Cyp2c39

353. (No11)
   2.1701e-06 prot_Q9D816 [cytosol] + pmet_MA-R00948 [endoplasmic reticulum] → 8,9-EET [endoplasmic reticulum] + FAD [endoplasmic reticulum] + H2O [endoplasmic reticulum]
   Genes: Cyp2c55

354. (No12)
   2.9394e-05 prot_Q05421 [cytosol] + pmet_MA-R00948 [endoplasmic reticulum] → 8,9-EET [endoplasmic reticulum] + FAD [endoplasmic reticulum] + H2O [endoplasmic reticulum]

355. (No13)
   2.1701e-06 prot_P33267 [cytosol] + pmet_MA-R00948 [endoplasmic reticulum] → 8,9-EET [endoplasmic reticulum] + FAD [endoplasmic reticulum] + H2O [endoplasmic reticulum]

356. (No14)
   2.1701e-06 prot_O54750 [cytosol] + pmet_MA-R00948 [endoplasmic reticulum] → 8,9-EET [endoplasmic reticulum] + FAD [endoplasmic reticulum] + H2O [endoplasmic reticulum]

357. (No15)
   2.1701e-06 prot_Q9DBX6 [cytosol] + pmet_MA-R00948 [endoplasmic reticulum] → 8,9-EET [endoplasmic reticulum] + FAD [endoplasmic reticulum] + H2O [endoplasmic reticulum]
   Genes: Cyp2e1

358. (No16)
   2.1701e-06 prot_Q9CX98 [cytosol] + pmet_MA-R00948 [endoplasmic reticulum] → 8,9-EET [endoplasmic reticulum] + FAD [endoplasmic reticulum] + H2O [endoplasmic reticulum]
   Genes: Cyp2f2

359. (No17)
   2.1701e-06 prot_Q64464 [cytosol] + pmet_MA-R00948 [endoplasmic reticulum] → 8,9-EET [endoplasmic reticulum] + FAD [endoplasmic reticulum] + H2O [endoplasmic reticulum]
   Genes: Cyp2j6

360. (No18)
   2.1701e-06 prot_O09158 [cytosol] + pmet_MA-R00948 [endoplasmic reticulum] → 8,9-EET [endoplasmic reticulum] + FAD [endoplasmic reticulum] + H2O [endoplasmic reticulum]

361. (No19)
   2.1701e-06 prot_Q64462 [cytosol] + pmet_MA-R00948 [endoplasmic reticulum] → 8,9-EET [endoplasmic reticulum] + FAD [endoplasmic reticulum] + H2O [endoplasmic reticulum]
   Genes: Cyp2s1

362. (No20)
   2.1701e-06 prot_Q9EP75 [cytosol] + pmet_MA-R00948 [endoplasmic reticulum] → 8,9-EET [endoplasmic reticulum] + FAD [endoplasmic reticulum] + H2O [endoplasmic reticulum]
   Genes: Cyp2u1

363. (No21)
   2.1701e-06 prot_Q6A152 [cytosol] + pmet_MA-R00948 [endoplasmic reticulum] → 8,9-EET [endoplasmic reticulum] + FAD [endoplasmic reticulum] + H2O [endoplasmic reticulum]
   Genes: Cyp3a13

364. (arm)
   arachidonate + H+ + NADPH + O2 → pmet_MA-R00950  (cytosol)
   Genes: Cyp19a1 or Cyp1a1 or Cyp1a2 or Cyp1b1 or Cyp2a4 or Cyp2b13 or Cyp2b19 or Cyp2b9 or Cyp2c29 or Cyp2c38 or Cyp2c39 or Cyp2c55 or Cyp2c65 or Cyp2c66 or Cyp2d22 or Cyp2e1 or Cyp2f2 or Cyp2j6 or Cyp2j9 or Cyp2s1 or Cyp2u1 or Cyp3a13 or Cyp3a25 or Cyp3a57 or Cyp3a59 or Cyp4b1 or Cyp4f14 or Cyp4x1

365. (No1)
   0.00010808 prot_P28649 + pmet_MA-R00950 → 11,12-EET + H2O + NADP+  (cytosol)
   Genes: Cyp19a1

366. (arm)
   11,12-EET + H2O → pmet_MA-R00953  (cytosol)
   Genes: Ephx1 or Ephx2

367. (No1)
   5.2411e-06 prot_Q9D379 + pmet_MA-R00953 → 11,12-DHET  (cytosol)
   Genes: Ephx1

368. (No2)
   1.0404e-05 prot_P34914 + pmet_MA-R00953 → 11,12-DHET  (cytosol)
   Genes: Ephx2

369. (arm)
   11,12-EET + ATP + CoA + 2 H2O + NAD+ + O2 → pmet_MA-R01065  (cytosol)
   Genes: Aasdh or Acaa1a or Acaa1b or Acaa2 or Acot1 or Acot2 or Acot3 or Acot4 or Acot7 or Acot8 or Acox1 or Acox3 or Acsf2 or Acsf3 or Amacr or Baat or Echs1 or Hadh or Hadha or Hadhb or Hsd17b10 or Hsd17b4 or Slc27a1 or Slc27a2 or Slc27a3 or Slc27a4

370. (No1)
   pmet_MA-R01065 + 4.6296e-05 prot_Q80WC9 → 9,10-epoxy-(6Z,12Z)-octadecadienoic acid + acetyl-CoA + AMP + H2O2 + NADH + PPi  (cytosol)
   Genes: Aasdh

371. (arm)
   9,10-epoxy-(6Z,12Z)-octadecadienoic acid + ATP + CoA + 2 H2O + NAD+ + O2 → pmet_MA-R01066  (cytosol)
   Genes: Aasdh or Acaa1a or Acaa1b or Acaa2 or Acot1 or Acot2 or Acot3 or Acot4 or Acot7 or Acot8 or Acox1 or Acox3 or Acsf2 or Acsf3 or Amacr or Baat or Echs1 or Hadh or Hadha or Hadhb or Hsd17b10 or Hsd17b4 or Slc27a1 or Slc27a2 or Slc27a3 or Slc27a4

372. (No1)
   4.6296e-05 prot_Q80WC9 + pmet_MA-R01066 → 7,8-epoxy-(4Z,10Z)-hexadecadienoic acid + acetyl-CoA + AMP + 2 H+ + H2O2 + NADH + PPi  (cytosol)
   Genes: Aasdh

373. (arm)
   7,8-epoxy-(4Z,10Z)-hexadecadienoic acid + ATP + CoA + 2 H2O + NAD+ + O2 → pmet_MA-R01067  (cytosol)
   Genes: Aasdh or Acaa1a or Acaa1b or Acaa2 or Acot1 or Acot2 or Acot3 or Acot4 or Acot7 or Acot8 or Acox1 or Acox3 or Acsf2 or Acsf3 or Amacr or Baat or Echs1 or Hadh or Hadha or Hadhb or Hsd17b10 or Hsd17b4 or Slc27a1 or Slc27a2 or Slc27a3 or Slc27a4

374. (No1)
   4.6296e-05 prot_Q80WC9 + pmet_MA-R01067 → 5,6-epoxy-(8Z)-tetradecenoic acid + acetyl-CoA + AMP + H2O2 + NADH + PPi  (cytosol)
   Genes: Aasdh

375. (No2)
   1.8769e-05 prot_Q921H8 + pmet_MA-R01067 → 5,6-epoxy-(8Z)-tetradecenoic acid + acetyl-CoA + AMP + H2O2 + NADH + PPi  (cytosol)
   Genes: Acaa1a

376. (No3)
   1.8769e-05 prot_Q8VCH0 + pmet_MA-R01067 → 5,6-epoxy-(8Z)-tetradecenoic acid + acetyl-CoA + AMP + H2O2 + NADH + PPi  (cytosol)
   Genes: Acaa1b

377. (No4)
   6.1728e-07 prot_Q8BWT1 + pmet_MA-R01067 → 5,6-epoxy-(8Z)-tetradecenoic acid + acetyl-CoA + AMP + H2O2 + NADH + PPi  (cytosol)
   Genes: Acaa2

378. (No5)
   6.1728e-07 prot_O55137 + pmet_MA-R01067 → 5,6-epoxy-(8Z)-tetradecenoic acid + acetyl-CoA + AMP + H2O2 + NADH + PPi  (cytosol)
   Genes: Acot1

379. (No6)
   6.1728e-07 prot_Q9QYR9 + pmet_MA-R01067 → 5,6-epoxy-(8Z)-tetradecenoic acid + acetyl-CoA + AMP + H2O2 + NADH + PPi  (cytosol)
   Genes: Acot2

380. (No7)
   6.1728e-07 prot_Q9QYR7 + pmet_MA-R01067 → 5,6-epoxy-(8Z)-tetradecenoic acid + acetyl-CoA + AMP + H2O2 + NADH + PPi  (cytosol)
   Genes: Acot3

381. (No8)
   6.1728e-07 prot_Q8BWN8 + pmet_MA-R01067 → 5,6-epoxy-(8Z)-tetradecenoic acid + acetyl-CoA + AMP + H2O2 + NADH + PPi  (cytosol)
   Genes: Acot4

382. (No9)
   6.1728e-07 prot_Q91V12 + pmet_MA-R01067 → 5,6-epoxy-(8Z)-tetradecenoic acid + acetyl-CoA + AMP + H2O2 + NADH + PPi  (cytosol)
   Genes: Acot7

383. (No10)
   6.1728e-07 prot_P58137 + pmet_MA-R01067 → 5,6-epoxy-(8Z)-tetradecenoic acid + acetyl-CoA + AMP + H2O2 + NADH + PPi  (cytosol)
   Genes: Acot8

384. (No11)
   8.0051e-05 prot_Q9R0H0 + pmet_MA-R01067 → 5,6-epoxy-(8Z)-tetradecenoic acid + acetyl-CoA + AMP + H2O2 + NADH + PPi  (cytosol)
   Genes: Acox1

385. (No12)
   8.0051e-05 prot_Q9EPL9 + pmet_MA-R01067 → 5,6-epoxy-(8Z)-tetradecenoic acid + acetyl-CoA + AMP + H2O2 + NADH + PPi  (cytosol)
   Genes: Acox3

386. (No13)
   4.6296e-05 prot_Q8VCW8 + pmet_MA-R01067 → 5,6-epoxy-(8Z)-tetradecenoic acid + acetyl-CoA + AMP + H2O2 + NADH + PPi  (cytosol)
   Genes: Acsf2

387. (No14)
   4.6296e-05 prot_Q3URE1 + pmet_MA-R01067 → 5,6-epoxy-(8Z)-tetradecenoic acid + acetyl-CoA + AMP + H2O2 + NADH + PPi  (cytosol)
   Genes: Acsf3

388. (No15)
   4.5612e-06 prot_O09174 + pmet_MA-R01067 → 5,6-epoxy-(8Z)-tetradecenoic acid + acetyl-CoA + AMP + H2O2 + NADH + PPi  (cytosol)
   Genes: Amacr

389. (No16)
   6.1728e-07 prot_Q91X34 + pmet_MA-R01067 → 5,6-epoxy-(8Z)-tetradecenoic acid + acetyl-CoA + AMP + H2O2 + NADH + PPi  (cytosol)
   Genes: Baat

390. (No17)
   4.9017e-08 prot_Q8BH95 + pmet_MA-R01067 → 5,6-epoxy-(8Z)-tetradecenoic acid + acetyl-CoA + AMP + H2O2 + NADH + PPi  (cytosol)
   Genes: Echs1

391. (No18)
   1.5288e-07 prot_Q61425 + pmet_MA-R01067 → 5,6-epoxy-(8Z)-tetradecenoic acid + acetyl-CoA + AMP + H2O2 + NADH + PPi  (cytosol)
   Genes: Hadh

392. (No19)
   4.9017e-08 prot_Q8BMS1 + pmet_MA-R01067 → 5,6-epoxy-(8Z)-tetradecenoic acid + acetyl-CoA + AMP + H2O2 + NADH + PPi  (cytosol)
   Genes: Hadha

393. (No20)
   1.8769e-05 prot_Q99JY0 + pmet_MA-R01067 → 5,6-epoxy-(8Z)-tetradecenoic acid + acetyl-CoA + AMP + H2O2 + NADH + PPi  (cytosol)
   Genes: Hadhb

394. (No21)
   1.5288e-07 prot_O08756 + pmet_MA-R01067 → 5,6-epoxy-(8Z)-tetradecenoic acid + acetyl-CoA + AMP + H2O2 + NADH + PPi  (cytosol)
   Genes: Hsd17b10

395. (No22)
   1.4172e-06 prot_P51660 + pmet_MA-R01067 → 5,6-epoxy-(8Z)-tetradecenoic acid + acetyl-CoA + AMP + H2O2 + NADH + PPi  (cytosol)
   Genes: Hsd17b4

396. (No23)
   4.6296e-05 prot_Q60714 + pmet_MA-R01067 → 5,6-epoxy-(8Z)-tetradecenoic acid + acetyl-CoA + AMP + H2O2 + NADH + PPi  (cytosol)
   Genes: Slc27a1

397. (No24)
   4.6296e-05 prot_O35488 + pmet_MA-R01067 → 5,6-epoxy-(8Z)-tetradecenoic acid + acetyl-CoA + AMP + H2O2 + NADH + PPi  (cytosol)
   Genes: Slc27a2

398. (No25)
   4.6296e-05 prot_O88561 + pmet_MA-R01067 → 5,6-epoxy-(8Z)-tetradecenoic acid + acetyl-CoA + AMP + H2O2 + NADH + PPi  (cytosol)
   Genes: Slc27a3

399. (No26)
   4.6296e-05 prot_Q91VE0 + pmet_MA-R01067 → 5,6-epoxy-(8Z)-tetradecenoic acid + acetyl-CoA + AMP + H2O2 + NADH + PPi  (cytosol)
   Genes: Slc27a4

400. (No2)
   1.8769e-05 prot_Q921H8 + pmet_MA-R01066 → 7,8-epoxy-(4Z,10Z)-hexadecadienoic acid + acetyl-CoA + AMP + 2 H+ + H2O2 + NADH + PPi  (cytosol)
   Genes: Acaa1a

401. (No3)
   1.8769e-05 prot_Q8VCH0 + pmet_MA-R01066 → 7,8-epoxy-(4Z,10Z)-hexadecadienoic acid + acetyl-CoA + AMP + 2 H+ + H2O2 + NADH + PPi  (cytosol)
   Genes: Acaa1b

402. (No4)
   6.1728e-07 prot_Q8BWT1 + pmet_MA-R01066 → 7,8-epoxy-(4Z,10Z)-hexadecadienoic acid + acetyl-CoA + AMP + 2 H+ + H2O2 + NADH + PPi  (cytosol)
   Genes: Acaa2

403. (No5)
   6.1728e-07 prot_O55137 + pmet_MA-R01066 → 7,8-epoxy-(4Z,10Z)-hexadecadienoic acid + acetyl-CoA + AMP + 2 H+ + H2O2 + NADH + PPi  (cytosol)
   Genes: Acot1

404. (No6)
   6.1728e-07 prot_Q9QYR9 + pmet_MA-R01066 → 7,8-epoxy-(4Z,10Z)-hexadecadienoic acid + acetyl-CoA + AMP + 2 H+ + H2O2 + NADH + PPi  (cytosol)
   Genes: Acot2

405. (No7)
   6.1728e-07 prot_Q9QYR7 + pmet_MA-R01066 → 7,8-epoxy-(4Z,10Z)-hexadecadienoic acid + acetyl-CoA + AMP + 2 H+ + H2O2 + NADH + PPi  (cytosol)
   Genes: Acot3

406. (No8)
   6.1728e-07 prot_Q8BWN8 + pmet_MA-R01066 → 7,8-epoxy-(4Z,10Z)-hexadecadienoic acid + acetyl-CoA + AMP + 2 H+ + H2O2 + NADH + PPi  (cytosol)
   Genes: Acot4

407. (No9)
   6.1728e-07 prot_Q91V12 + pmet_MA-R01066 → 7,8-epoxy-(4Z,10Z)-hexadecadienoic acid + acetyl-CoA + AMP + 2 H+ + H2O2 + NADH + PPi  (cytosol)
   Genes: Acot7

408. (No10)
   6.1728e-07 prot_P58137 + pmet_MA-R01066 → 7,8-epoxy-(4Z,10Z)-hexadecadienoic acid + acetyl-CoA + AMP + 2 H+ + H2O2 + NADH + PPi  (cytosol)
   Genes: Acot8

409. (No11)
   8.0051e-05 prot_Q9R0H0 + pmet_MA-R01066 → 7,8-epoxy-(4Z,10Z)-hexadecadienoic acid + acetyl-CoA + AMP + 2 H+ + H2O2 + NADH + PPi  (cytosol)
   Genes: Acox1

410. (No12)
   8.0051e-05 prot_Q9EPL9 + pmet_MA-R01066 → 7,8-epoxy-(4Z,10Z)-hexadecadienoic acid + acetyl-CoA + AMP + 2 H+ + H2O2 + NADH + PPi  (cytosol)
   Genes: Acox3

411. (No13)
   4.6296e-05 prot_Q8VCW8 + pmet_MA-R01066 → 7,8-epoxy-(4Z,10Z)-hexadecadienoic acid + acetyl-CoA + AMP + 2 H+ + H2O2 + NADH + PPi  (cytosol)
   Genes: Acsf2

412. (No14)
   4.6296e-05 prot_Q3URE1 + pmet_MA-R01066 → 7,8-epoxy-(4Z,10Z)-hexadecadienoic acid + acetyl-CoA + AMP + 2 H+ + H2O2 + NADH + PPi  (cytosol)
   Genes: Acsf3

413. (No15)
   4.5612e-06 prot_O09174 + pmet_MA-R01066 → 7,8-epoxy-(4Z,10Z)-hexadecadienoic acid + acetyl-CoA + AMP + 2 H+ + H2O2 + NADH + PPi  (cytosol)
   Genes: Amacr

414. (No16)
   6.1728e-07 prot_Q91X34 + pmet_MA-R01066 → 7,8-epoxy-(4Z,10Z)-hexadecadienoic acid + acetyl-CoA + AMP + 2 H+ + H2O2 + NADH + PPi  (cytosol)
   Genes: Baat

415. (No17)
   4.9017e-08 prot_Q8BH95 + pmet_MA-R01066 → 7,8-epoxy-(4Z,10Z)-hexadecadienoic acid + acetyl-CoA + AMP + 2 H+ + H2O2 + NADH + PPi  (cytosol)
   Genes: Echs1

416. (No18)
   1.5288e-07 prot_Q61425 + pmet_MA-R01066 → 7,8-epoxy-(4Z,10Z)-hexadecadienoic acid + acetyl-CoA + AMP + 2 H+ + H2O2 + NADH + PPi  (cytosol)
   Genes: Hadh

417. (No19)
   4.9017e-08 prot_Q8BMS1 + pmet_MA-R01066 → 7,8-epoxy-(4Z,10Z)-hexadecadienoic acid + acetyl-CoA + AMP + 2 H+ + H2O2 + NADH + PPi  (cytosol)
   Genes: Hadha

418. (No20)
   1.8769e-05 prot_Q99JY0 + pmet_MA-R01066 → 7,8-epoxy-(4Z,10Z)-hexadecadienoic acid + acetyl-CoA + AMP + 2 H+ + H2O2 + NADH + PPi  (cytosol)
   Genes: Hadhb

419. (No21)
   1.5288e-07 prot_O08756 + pmet_MA-R01066 → 7,8-epoxy-(4Z,10Z)-hexadecadienoic acid + acetyl-CoA + AMP + 2 H+ + H2O2 + NADH + PPi  (cytosol)
   Genes: Hsd17b10

420. (No22)
   1.4172e-06 prot_P51660 + pmet_MA-R01066 → 7,8-epoxy-(4Z,10Z)-hexadecadienoic acid + acetyl-CoA + AMP + 2 H+ + H2O2 + NADH + PPi  (cytosol)
   Genes: Hsd17b4

421. (No23)
   4.6296e-05 prot_Q60714 + pmet_MA-R01066 → 7,8-epoxy-(4Z,10Z)-hexadecadienoic acid + acetyl-CoA + AMP + 2 H+ + H2O2 + NADH + PPi  (cytosol)
   Genes: Slc27a1

422. (No24)
   4.6296e-05 prot_O35488 + pmet_MA-R01066 → 7,8-epoxy-(4Z,10Z)-hexadecadienoic acid + acetyl-CoA + AMP + 2 H+ + H2O2 + NADH + PPi  (cytosol)
   Genes: Slc27a2

423. (No25)
   4.6296e-05 prot_O88561 + pmet_MA-R01066 → 7,8-epoxy-(4Z,10Z)-hexadecadienoic acid + acetyl-CoA + AMP + 2 H+ + H2O2 + NADH + PPi  (cytosol)
   Genes: Slc27a3

424. (No26)
   4.6296e-05 prot_Q91VE0 + pmet_MA-R01066 → 7,8-epoxy-(4Z,10Z)-hexadecadienoic acid + acetyl-CoA + AMP + 2 H+ + H2O2 + NADH + PPi  (cytosol)
   Genes: Slc27a4

425. (No2)
   1.8769e-05 prot_Q921H8 + pmet_MA-R01065 → 9,10-epoxy-(6Z,12Z)-octadecadienoic acid + acetyl-CoA + AMP + H2O2 + NADH + PPi  (cytosol)
   Genes: Acaa1a

426. (No3)
   1.8769e-05 prot_Q8VCH0 + pmet_MA-R01065 → 9,10-epoxy-(6Z,12Z)-octadecadienoic acid + acetyl-CoA + AMP + H2O2 + NADH + PPi  (cytosol)
   Genes: Acaa1b

427. (No4)
   6.1728e-07 prot_Q8BWT1 + pmet_MA-R01065 → 9,10-epoxy-(6Z,12Z)-octadecadienoic acid + acetyl-CoA + AMP + H2O2 + NADH + PPi  (cytosol)
   Genes: Acaa2

428. (No5)
   6.1728e-07 prot_O55137 + pmet_MA-R01065 → 9,10-epoxy-(6Z,12Z)-octadecadienoic acid + acetyl-CoA + AMP + H2O2 + NADH + PPi  (cytosol)
   Genes: Acot1

429. (No6)
   6.1728e-07 prot_Q9QYR9 + pmet_MA-R01065 → 9,10-epoxy-(6Z,12Z)-octadecadienoic acid + acetyl-CoA + AMP + H2O2 + NADH + PPi  (cytosol)
   Genes: Acot2

430. (No7)
   6.1728e-07 prot_Q9QYR7 + pmet_MA-R01065 → 9,10-epoxy-(6Z,12Z)-octadecadienoic acid + acetyl-CoA + AMP + H2O2 + NADH + PPi  (cytosol)
   Genes: Acot3

431. (No8)
   6.1728e-07 prot_Q8BWN8 + pmet_MA-R01065 → 9,10-epoxy-(6Z,12Z)-octadecadienoic acid + acetyl-CoA + AMP + H2O2 + NADH + PPi  (cytosol)
   Genes: Acot4

432. (No9)
   6.1728e-07 prot_Q91V12 + pmet_MA-R01065 → 9,10-epoxy-(6Z,12Z)-octadecadienoic acid + acetyl-CoA + AMP + H2O2 + NADH + PPi  (cytosol)
   Genes: Acot7

433. (No10)
   pmet_MA-R01065 + 6.1728e-07 prot_P58137 → 9,10-epoxy-(6Z,12Z)-octadecadienoic acid + acetyl-CoA + AMP + H2O2 + NADH + PPi  (cytosol)
   Genes: Acot8

434. (No11)
   8.0051e-05 prot_Q9R0H0 + pmet_MA-R01065 → 9,10-epoxy-(6Z,12Z)-octadecadienoic acid + acetyl-CoA + AMP + H2O2 + NADH + PPi  (cytosol)
   Genes: Acox1

435. (No12)
   8.0051e-05 prot_Q9EPL9 + pmet_MA-R01065 → 9,10-epoxy-(6Z,12Z)-octadecadienoic acid + acetyl-CoA + AMP + H2O2 + NADH + PPi  (cytosol)
   Genes: Acox3

436. (No13)
   pmet_MA-R01065 + 4.6296e-05 prot_Q8VCW8 → 9,10-epoxy-(6Z,12Z)-octadecadienoic acid + acetyl-CoA + AMP + H2O2 + NADH + PPi  (cytosol)
   Genes: Acsf2

437. (No14)
   pmet_MA-R01065 + 4.6296e-05 prot_Q3URE1 → 9,10-epoxy-(6Z,12Z)-octadecadienoic acid + acetyl-CoA + AMP + H2O2 + NADH + PPi  (cytosol)
   Genes: Acsf3

438. (No15)
   pmet_MA-R01065 + 4.5612e-06 prot_O09174 → 9,10-epoxy-(6Z,12Z)-octadecadienoic acid + acetyl-CoA + AMP + H2O2 + NADH + PPi  (cytosol)
   Genes: Amacr

439. (No16)
   6.1728e-07 prot_Q91X34 + pmet_MA-R01065 → 9,10-epoxy-(6Z,12Z)-octadecadienoic acid + acetyl-CoA + AMP + H2O2 + NADH + PPi  (cytosol)
   Genes: Baat

440. (No17)
   4.9017e-08 prot_Q8BH95 + pmet_MA-R01065 → 9,10-epoxy-(6Z,12Z)-octadecadienoic acid + acetyl-CoA + AMP + H2O2 + NADH + PPi  (cytosol)
   Genes: Echs1

441. (No18)
   1.5288e-07 prot_Q61425 + pmet_MA-R01065 → 9,10-epoxy-(6Z,12Z)-octadecadienoic acid + acetyl-CoA + AMP + H2O2 + NADH + PPi  (cytosol)
   Genes: Hadh

442. (No19)
   4.9017e-08 prot_Q8BMS1 + pmet_MA-R01065 → 9,10-epoxy-(6Z,12Z)-octadecadienoic acid + acetyl-CoA + AMP + H2O2 + NADH + PPi  (cytosol)
   Genes: Hadha

443. (No20)
   1.8769e-05 prot_Q99JY0 + pmet_MA-R01065 → 9,10-epoxy-(6Z,12Z)-octadecadienoic acid + acetyl-CoA + AMP + H2O2 + NADH + PPi  (cytosol)
   Genes: Hadhb

444. (No21)
   1.5288e-07 prot_O08756 + pmet_MA-R01065 → 9,10-epoxy-(6Z,12Z)-octadecadienoic acid + acetyl-CoA + AMP + H2O2 + NADH + PPi  (cytosol)
   Genes: Hsd17b10

445. (No22)
   1.4172e-06 prot_P51660 + pmet_MA-R01065 → 9,10-epoxy-(6Z,12Z)-octadecadienoic acid + acetyl-CoA + AMP + H2O2 + NADH + PPi  (cytosol)
   Genes: Hsd17b4

446. (No23)
   pmet_MA-R01065 + 4.6296e-05 prot_Q60714 → 9,10-epoxy-(6Z,12Z)-octadecadienoic acid + acetyl-CoA + AMP + H2O2 + NADH + PPi  (cytosol)
   Genes: Slc27a1

447. (No24)
   4.6296e-05 prot_O35488 + pmet_MA-R01065 → 9,10-epoxy-(6Z,12Z)-octadecadienoic acid + acetyl-CoA + AMP + H2O2 + NADH + PPi  (cytosol)
   Genes: Slc27a2

448. (No25)
   pmet_MA-R01065 + 4.6296e-05 prot_O88561 → 9,10-epoxy-(6Z,12Z)-octadecadienoic acid + acetyl-CoA + AMP + H2O2 + NADH + PPi  (cytosol)
   Genes: Slc27a3

449. (No26)
   pmet_MA-R01065 + 4.6296e-05 prot_Q91VE0 → 9,10-epoxy-(6Z,12Z)-octadecadienoic acid + acetyl-CoA + AMP + H2O2 + NADH + PPi  (cytosol)
   Genes: Slc27a4

450. (No2)
   0.00010808 prot_P00184 + pmet_MA-R00950 → 11,12-EET + H2O + NADP+  (cytosol)
   Genes: Cyp1a1

451. (No3)
   0.00010808 prot_P00186 + pmet_MA-R00950 → 11,12-EET + H2O + NADP+  (cytosol)
   Genes: Cyp1a2

452. (No4)
   0.00010808 prot_Q64429 + pmet_MA-R00950 → 11,12-EET + H2O + NADP+  (cytosol)
   Genes: Cyp1b1

453. (No5)
   0.00010808 prot_P15392 + pmet_MA-R00950 → 11,12-EET + H2O + NADP+  (cytosol)
   Genes: Cyp2a4

454. (No6)
   0.00010808 prot_O55071 + pmet_MA-R00950 → 11,12-EET + H2O + NADP+  (cytosol)
   Genes: Cyp2b19

455. (No7)
   0.00010808 prot_P12790 + pmet_MA-R00950 → 11,12-EET + H2O + NADP+  (cytosol)
   Genes: Cyp2b9

456. (No8)
   0.00010808 prot_Q64458 + pmet_MA-R00950 → 11,12-EET + H2O + NADP+  (cytosol)
   Genes: Cyp2c29

457. (No9)
   0.00010808 prot_P56655 + pmet_MA-R00950 → 11,12-EET + H2O + NADP+  (cytosol)
   Genes: Cyp2c38

458. (No10)
   0.00010808 prot_P56656 + pmet_MA-R00950 → 11,12-EET + H2O + NADP+  (cytosol)
   Genes: Cyp2c39

459. (No11)
   0.00010808 prot_Q9D816 + pmet_MA-R00950 → 11,12-EET + H2O + NADP+  (cytosol)
   Genes: Cyp2c55

460. (No12)
   1.177e-05 prot_Q05421 + pmet_MA-R00950 → 11,12-EET + H2O + NADP+  (cytosol)

461. (No13)
   0.00010808 prot_P33267 + pmet_MA-R00950 → 11,12-EET + H2O + NADP+  (cytosol)

462. (No14)
   0.00010808 prot_O54750 + pmet_MA-R00950 → 11,12-EET + H2O + NADP+  (cytosol)

463. (No15)
   4.6764e-06 prot_Q9DBX6 + pmet_MA-R00950 → 11,12-EET + H2O + NADP+  (cytosol)
   Genes: Cyp2e1

464. (No16)
   0.00010808 prot_Q9CX98 + pmet_MA-R00950 → 11,12-EET + H2O + NADP+  (cytosol)
   Genes: Cyp2f2

465. (No17)
   0.00010808 prot_Q64464 + pmet_MA-R00950 → 11,12-EET + H2O + NADP+  (cytosol)
   Genes: Cyp2j6

466. (No18)
   0.00010808 prot_O09158 + pmet_MA-R00950 → 11,12-EET + H2O + NADP+  (cytosol)

467. (No19)
   0.00010808 prot_Q64462 + pmet_MA-R00950 → 11,12-EET + H2O + NADP+  (cytosol)
   Genes: Cyp2s1

468. (No20)
   0.00010808 prot_Q9EP75 + pmet_MA-R00950 → 11,12-EET + H2O + NADP+  (cytosol)
   Genes: Cyp2u1

469. (No21)
   0.00010808 prot_Q6A152 + pmet_MA-R00950 → 11,12-EET + H2O + NADP+  (cytosol)
   Genes: Cyp3a13

470. (arm)
   arachidonate + FADH2 + O2 → pmet_MA-R00951  (cytosol)
   Genes: Cyp19a1 or Cyp1a1 or Cyp1a2 or Cyp1b1 or Cyp2a4 or Cyp2b13 or Cyp2b19 or Cyp2b9 or Cyp2c29 or Cyp2c38 or Cyp2c39 or Cyp2c55 or Cyp2c65 or Cyp2c66 or Cyp2d22 or Cyp2e1 or Cyp2f2 or Cyp2j6 or Cyp2j9 or Cyp2s1 or Cyp2u1 or Cyp3a13 or Cyp3a25 or Cyp3a57 or Cyp3a59 or Cyp4b1 or Cyp4f14 or Cyp4x1

471. (No1)
   2.1701e-06 prot_P28649 + pmet_MA-R00951 → 11,12-EET + FAD + H2O  (cytosol)
   Genes: Cyp19a1

472. (No2)
   2.9551e-10 prot_P00184 + pmet_MA-R00951 → 11,12-EET + FAD + H2O  (cytosol)
   Genes: Cyp1a1

473. (No3)
   2.9551e-10 prot_P00186 + pmet_MA-R00951 → 11,12-EET + FAD + H2O  (cytosol)
   Genes: Cyp1a2

474. (No4)
   2.9551e-10 prot_Q64429 + pmet_MA-R00951 → 11,12-EET + FAD + H2O  (cytosol)
   Genes: Cyp1b1

475. (No5)
   2.1701e-06 prot_P15392 + pmet_MA-R00951 → 11,12-EET + FAD + H2O  (cytosol)
   Genes: Cyp2a4

476. (No6)
   2.1701e-06 prot_O55071 + pmet_MA-R00951 → 11,12-EET + FAD + H2O  (cytosol)
   Genes: Cyp2b19

477. (No7)
   2.1701e-06 prot_P12790 + pmet_MA-R00951 → 11,12-EET + FAD + H2O  (cytosol)
   Genes: Cyp2b9

478. (No8)
   2.1701e-06 prot_Q64458 + pmet_MA-R00951 → 11,12-EET + FAD + H2O  (cytosol)
   Genes: Cyp2c29

479. (No9)
   2.1701e-06 prot_P56655 + pmet_MA-R00951 → 11,12-EET + FAD + H2O  (cytosol)
   Genes: Cyp2c38

480. (No10)
   2.1701e-06 prot_P56656 + pmet_MA-R00951 → 11,12-EET + FAD + H2O  (cytosol)
   Genes: Cyp2c39

481. (No11)
   2.1701e-06 prot_Q9D816 + pmet_MA-R00951 → 11,12-EET + FAD + H2O  (cytosol)
   Genes: Cyp2c55

482. (No12)
   2.9394e-05 prot_Q05421 + pmet_MA-R00951 → 11,12-EET + FAD + H2O  (cytosol)

483. (No13)
   2.1701e-06 prot_P33267 + pmet_MA-R00951 → 11,12-EET + FAD + H2O  (cytosol)

484. (No14)
   2.1701e-06 prot_O54750 + pmet_MA-R00951 → 11,12-EET + FAD + H2O  (cytosol)

485. (No15)
   2.1701e-06 prot_Q9DBX6 + pmet_MA-R00951 → 11,12-EET + FAD + H2O  (cytosol)
   Genes: Cyp2e1

486. (No16)
   2.1701e-06 prot_Q9CX98 + pmet_MA-R00951 → 11,12-EET + FAD + H2O  (cytosol)
   Genes: Cyp2f2

487. (No17)
   2.1701e-06 prot_Q64464 + pmet_MA-R00951 → 11,12-EET + FAD + H2O  (cytosol)
   Genes: Cyp2j6

488. (No18)
   2.1701e-06 prot_O09158 + pmet_MA-R00951 → 11,12-EET + FAD + H2O  (cytosol)

489. (No19)
   2.1701e-06 prot_Q64462 + pmet_MA-R00951 → 11,12-EET + FAD + H2O  (cytosol)
   Genes: Cyp2s1

490. (No20)
   2.1701e-06 prot_Q9EP75 + pmet_MA-R00951 → 11,12-EET + FAD + H2O  (cytosol)
   Genes: Cyp2u1

491. (No21)
   2.1701e-06 prot_Q6A152 + pmet_MA-R00951 → 11,12-EET + FAD + H2O  (cytosol)
   Genes: Cyp3a13

492. (arm)
   arachidonate + H+ + NADPH + O2 → pmet_MA-R00954  (cytosol)
   Genes: Cyp19a1 or Cyp1a1 or Cyp1a2 or Cyp1b1 or Cyp2a4 or Cyp2b13 or Cyp2b19 or Cyp2b9 or Cyp2c29 or Cyp2c38 or Cyp2c39 or Cyp2c55 or Cyp2c65 or Cyp2c66 or Cyp2d22 or Cyp2e1 or Cyp2f2 or Cyp2j6 or Cyp2j9 or Cyp2s1 or Cyp2u1 or Cyp3a13 or Cyp3a25 or Cyp3a57 or Cyp3a59 or Cyp4b1 or Cyp4f14 or Cyp4x1

493. (No1)
   0.00010808 prot_P28649 + pmet_MA-R00954 → 14,15-EET + H2O + NADP+  (cytosol)
   Genes: Cyp19a1

494. (arm)
   14,15-EET + H2O → pmet_MA-R00957  (cytosol)
   Genes: Ephx1 or Ephx2

495. (No1)
   5.2411e-06 prot_Q9D379 + pmet_MA-R00957 → 14,15-DHET  (cytosol)
   Genes: Ephx1

496. (No2)
   1.0404e-05 prot_P34914 + pmet_MA-R00957 → 14,15-DHET  (cytosol)
   Genes: Ephx2

497. (arm)
   14,15-EET + ATP + CoA + 2 H2O + NAD+ + O2 → pmet_MA-R01068  (cytosol)
   Genes: Aasdh or Acaa1a or Acaa1b or Acaa2 or Acot1 or Acot2 or Acot3 or Acot4 or Acot7 or Acot8 or Acox1 or Acox3 or Acsf2 or Acsf3 or Amacr or Baat or Echs1 or Hadh or Hadha or Hadhb or Hsd17b10 or Hsd17b4 or Slc27a1 or Slc27a2 or Slc27a3 or Slc27a4

498. (No1)
   4.6296e-05 prot_Q80WC9 + pmet_MA-R01068 → 12,13-epoxy-(6Z,9Z)-octadecadienoic acid + acetyl-CoA + AMP + H2O2 + NADH + PPi  (cytosol)
   Genes: Aasdh

499. (arm)
   12,13-epoxy-(6Z,9Z)-octadecadienoic acid + ATP + CoA + 2 H2O + NAD+ + O2 → pmet_MA-R01069  (cytosol)
   Genes: Aasdh or Acaa1a or Acaa1b or Acaa2 or Acot1 or Acot2 or Acot3 or Acot4 or Acot7 or Acot8 or Acox1 or Acox3 or Acsf2 or Acsf3 or Amacr or Baat or Echs1 or Hadh or Hadha or Hadhb or Hsd17b10 or Hsd17b4 or Slc27a1 or Slc27a2 or Slc27a3 or Slc27a4

500. (No1)
   4.6296e-05 prot_Q80WC9 + pmet_MA-R01069 → 10,11-epoxy-(4Z,7Z)-hexadecadienoic acid + acetyl-CoA + AMP + 2 H+ + H2O2 + NADH + PPi  (cytosol)
   Genes: Aasdh

501. (arm)
   10,11-epoxy-(4Z,7Z)-hexadecadienoic acid + ATP + CoA + H+ + 2 H2O + NAD+ + O2 → pmet_MA-R01070  (cytosol)
   Genes: Aasdh or Acaa1a or Acaa1b or Acaa2 or Acot1 or Acot2 or Acot3 or Acot4 or Acot7 or Acot8 or Acox1 or Acox3 or Acsf2 or Acsf3 or Amacr or Baat or Echs1 or Hadh or Hadha or Hadhb or Hsd17b10 or Hsd17b4 or Slc27a1 or Slc27a2 or Slc27a3 or Slc27a4

502. (No1)
   4.6296e-05 prot_Q80WC9 + pmet_MA-R01070 → 8,9-epoxy-(5Z)-tetradecenoic acid + acetyl-CoA + AMP + H2O2 + NADH + PPi  (cytosol)
   Genes: Aasdh

503. (No2)
   1.8769e-05 prot_Q921H8 + pmet_MA-R01070 → 8,9-epoxy-(5Z)-tetradecenoic acid + acetyl-CoA + AMP + H2O2 + NADH + PPi  (cytosol)
   Genes: Acaa1a

504. (No3)
   1.8769e-05 prot_Q8VCH0 + pmet_MA-R01070 → 8,9-epoxy-(5Z)-tetradecenoic acid + acetyl-CoA + AMP + H2O2 + NADH + PPi  (cytosol)
   Genes: Acaa1b

505. (No4)
   6.1728e-07 prot_Q8BWT1 + pmet_MA-R01070 → 8,9-epoxy-(5Z)-tetradecenoic acid + acetyl-CoA + AMP + H2O2 + NADH + PPi  (cytosol)
   Genes: Acaa2

506. (No5)
   6.1728e-07 prot_O55137 + pmet_MA-R01070 → 8,9-epoxy-(5Z)-tetradecenoic acid + acetyl-CoA + AMP + H2O2 + NADH + PPi  (cytosol)
   Genes: Acot1

507. (No6)
   6.1728e-07 prot_Q9QYR9 + pmet_MA-R01070 → 8,9-epoxy-(5Z)-tetradecenoic acid + acetyl-CoA + AMP + H2O2 + NADH + PPi  (cytosol)
   Genes: Acot2

508. (No7)
   6.1728e-07 prot_Q9QYR7 + pmet_MA-R01070 → 8,9-epoxy-(5Z)-tetradecenoic acid + acetyl-CoA + AMP + H2O2 + NADH + PPi  (cytosol)
   Genes: Acot3

509. (No8)
   6.1728e-07 prot_Q8BWN8 + pmet_MA-R01070 → 8,9-epoxy-(5Z)-tetradecenoic acid + acetyl-CoA + AMP + H2O2 + NADH + PPi  (cytosol)
   Genes: Acot4

510. (No9)
   6.1728e-07 prot_Q91V12 + pmet_MA-R01070 → 8,9-epoxy-(5Z)-tetradecenoic acid + acetyl-CoA + AMP + H2O2 + NADH + PPi  (cytosol)
   Genes: Acot7

511. (No10)
   6.1728e-07 prot_P58137 + pmet_MA-R01070 → 8,9-epoxy-(5Z)-tetradecenoic acid + acetyl-CoA + AMP + H2O2 + NADH + PPi  (cytosol)
   Genes: Acot8

512. (No11)
   8.0051e-05 prot_Q9R0H0 + pmet_MA-R01070 → 8,9-epoxy-(5Z)-tetradecenoic acid + acetyl-CoA + AMP + H2O2 + NADH + PPi  (cytosol)
   Genes: Acox1

513. (No12)
   8.0051e-05 prot_Q9EPL9 + pmet_MA-R01070 → 8,9-epoxy-(5Z)-tetradecenoic acid + acetyl-CoA + AMP + H2O2 + NADH + PPi  (cytosol)
   Genes: Acox3

514. (No13)
   4.6296e-05 prot_Q8VCW8 + pmet_MA-R01070 → 8,9-epoxy-(5Z)-tetradecenoic acid + acetyl-CoA + AMP + H2O2 + NADH + PPi  (cytosol)
   Genes: Acsf2

515. (No14)
   4.6296e-05 prot_Q3URE1 + pmet_MA-R01070 → 8,9-epoxy-(5Z)-tetradecenoic acid + acetyl-CoA + AMP + H2O2 + NADH + PPi  (cytosol)
   Genes: Acsf3

516. (No15)
   4.5612e-06 prot_O09174 + pmet_MA-R01070 → 8,9-epoxy-(5Z)-tetradecenoic acid + acetyl-CoA + AMP + H2O2 + NADH + PPi  (cytosol)
   Genes: Amacr

517. (No16)
   6.1728e-07 prot_Q91X34 + pmet_MA-R01070 → 8,9-epoxy-(5Z)-tetradecenoic acid + acetyl-CoA + AMP + H2O2 + NADH + PPi  (cytosol)
   Genes: Baat

518. (No17)
   4.9017e-08 prot_Q8BH95 + pmet_MA-R01070 → 8,9-epoxy-(5Z)-tetradecenoic acid + acetyl-CoA + AMP + H2O2 + NADH + PPi  (cytosol)
   Genes: Echs1

519. (No18)
   1.5288e-07 prot_Q61425 + pmet_MA-R01070 → 8,9-epoxy-(5Z)-tetradecenoic acid + acetyl-CoA + AMP + H2O2 + NADH + PPi  (cytosol)
   Genes: Hadh

520. (No19)
   4.9017e-08 prot_Q8BMS1 + pmet_MA-R01070 → 8,9-epoxy-(5Z)-tetradecenoic acid + acetyl-CoA + AMP + H2O2 + NADH + PPi  (cytosol)
   Genes: Hadha

521. (No20)
   1.8769e-05 prot_Q99JY0 + pmet_MA-R01070 → 8,9-epoxy-(5Z)-tetradecenoic acid + acetyl-CoA + AMP + H2O2 + NADH + PPi  (cytosol)
   Genes: Hadhb

522. (No21)
   1.5288e-07 prot_O08756 + pmet_MA-R01070 → 8,9-epoxy-(5Z)-tetradecenoic acid + acetyl-CoA + AMP + H2O2 + NADH + PPi  (cytosol)
   Genes: Hsd17b10

523. (No22)
   1.4172e-06 prot_P51660 + pmet_MA-R01070 → 8,9-epoxy-(5Z)-tetradecenoic acid + acetyl-CoA + AMP + H2O2 + NADH + PPi  (cytosol)
   Genes: Hsd17b4

524. (No23)
   4.6296e-05 prot_Q60714 + pmet_MA-R01070 → 8,9-epoxy-(5Z)-tetradecenoic acid + acetyl-CoA + AMP + H2O2 + NADH + PPi  (cytosol)
   Genes: Slc27a1

525. (No24)
   4.6296e-05 prot_O35488 + pmet_MA-R01070 → 8,9-epoxy-(5Z)-tetradecenoic acid + acetyl-CoA + AMP + H2O2 + NADH + PPi  (cytosol)
   Genes: Slc27a2

526. (No25)
   4.6296e-05 prot_O88561 + pmet_MA-R01070 → 8,9-epoxy-(5Z)-tetradecenoic acid + acetyl-CoA + AMP + H2O2 + NADH + PPi  (cytosol)
   Genes: Slc27a3

527. (No26)
   4.6296e-05 prot_Q91VE0 + pmet_MA-R01070 → 8,9-epoxy-(5Z)-tetradecenoic acid + acetyl-CoA + AMP + H2O2 + NADH + PPi  (cytosol)
   Genes: Slc27a4

528. (No2)
   1.8769e-05 prot_Q921H8 + pmet_MA-R01069 → 10,11-epoxy-(4Z,7Z)-hexadecadienoic acid + acetyl-CoA + AMP + 2 H+ + H2O2 + NADH + PPi  (cytosol)
   Genes: Acaa1a

529. (No3)
   1.8769e-05 prot_Q8VCH0 + pmet_MA-R01069 → 10,11-epoxy-(4Z,7Z)-hexadecadienoic acid + acetyl-CoA + AMP + 2 H+ + H2O2 + NADH + PPi  (cytosol)
   Genes: Acaa1b

530. (No4)
   6.1728e-07 prot_Q8BWT1 + pmet_MA-R01069 → 10,11-epoxy-(4Z,7Z)-hexadecadienoic acid + acetyl-CoA + AMP + 2 H+ + H2O2 + NADH + PPi  (cytosol)
   Genes: Acaa2

531. (No5)
   6.1728e-07 prot_O55137 + pmet_MA-R01069 → 10,11-epoxy-(4Z,7Z)-hexadecadienoic acid + acetyl-CoA + AMP + 2 H+ + H2O2 + NADH + PPi  (cytosol)
   Genes: Acot1

532. (No6)
   6.1728e-07 prot_Q9QYR9 + pmet_MA-R01069 → 10,11-epoxy-(4Z,7Z)-hexadecadienoic acid + acetyl-CoA + AMP + 2 H+ + H2O2 + NADH + PPi  (cytosol)
   Genes: Acot2

533. (No7)
   6.1728e-07 prot_Q9QYR7 + pmet_MA-R01069 → 10,11-epoxy-(4Z,7Z)-hexadecadienoic acid + acetyl-CoA + AMP + 2 H+ + H2O2 + NADH + PPi  (cytosol)
   Genes: Acot3

534. (No8)
   6.1728e-07 prot_Q8BWN8 + pmet_MA-R01069 → 10,11-epoxy-(4Z,7Z)-hexadecadienoic acid + acetyl-CoA + AMP + 2 H+ + H2O2 + NADH + PPi  (cytosol)
   Genes: Acot4

535. (No9)
   6.1728e-07 prot_Q91V12 + pmet_MA-R01069 → 10,11-epoxy-(4Z,7Z)-hexadecadienoic acid + acetyl-CoA + AMP + 2 H+ + H2O2 + NADH + PPi  (cytosol)
   Genes: Acot7

Subsystem: Arachidonic acid metabolism